Sphingolipid metabolism in Bacillus cereus BAG6X1 2
Subsystem of AGORA2 Bacillus cereus BAG6X1 2, a genome-scale metabolic model of Bacillus cereus BAG6X1 2, version 2.01. It holds 4 reactions and 6 genes.

1. N-Acetyl-D-galactosaminyl-(N-acetylneuraminyl)-D-galactosyl-D-glucosylceramide Hydrolase (AGAGGCERH)
   N-Acetyl-D-galactosaminyl-1,4-beta-N-acetylneuraminyl-2,3-alpha-D- galactosyl-1,4-beta-D-glucosylceramide + Water <-> N-acetylneuraminate + GA2  (cytosol)
   Genes: IEQ_RS24715 or IEQ_RS12715

2. (N-Acetylneuraminyl)-D-galactosyl-D-glucosylceramide hydrolase (DGALGCH)
   beta-D-Galactosyl-1,4-beta-D-glucosylceramide + N-acetylneuraminate <-> alpha-N-acetylneuraminosyl-(2->3)-beta-D-galactosyl-(1->4)-beta-D-glucosylceramide(1-) + Water  (cytosol)
   Genes: IEQ_RS24715 or IEQ_RS12715

3. Sphingomyelin Phosphodiesterase (HMR_0795), EC 3.1.4.12
   Water + sphingomyelin betaine -> choline phosphate(1-) + N-acylsphingosine + proton  (cytosol)
   Genes: WP_002122309.1 or IEQ_RS08055 or WP_002118265.1 or IEQ_RS17625

4. Sialidase, Cytosol (Neu2) (NEU21)
   N-acetylneuraminosyl-D-galactosyl-N-acetyl-D-galactosaminyl-(N-acetylneuraminosyl)-D-galactosyl-D-glucosylceramide dianion + Water -> N-acetylneuraminate + ganglioside GM1  (cytosol)
   Genes: IEQ_RS24715 or IEQ_RS12715

Genes: IEQ_RS24715, IEQ_RS12715, WP_002122309.1, IEQ_RS08055, WP_002118265.1, IEQ_RS17625